Path2Models BMID000000141718: D-Arginine and D-ornithine metabolism
Organism: Rhizobium meliloti (strain 1021)
3 reactions and 2 genes.
The model assigns no subsystems; reactions are grouped by the KEGG pathway of their KEGG reaction, so a group may be only a fragment of its pathway. Arrows are two-way because the pipeline did not curate directions.

1. D-Arginine:2-oxoglutarate aminotransferase, EC 2.6.1.21
   D-argininium(1+) + a 2-oxocarboxylate <=> 5-guanidino-2-oxopentanoate + a D-amino acid  (intracellular)
   Genes: SMa0093 or SMc01047

2. D-Ornithine:2-oxoglutarate aminotransferase, EC 2.6.1.21
   D-ornithinium(1+) + a 2-oxocarboxylate <=> 5-amino-2-oxopentanoic acid zwitterion + a D-amino acid  (intracellular)
   Genes: SMa0093 or SMc01047

3. D-Ornithine:oxygen oxidoreductase (deaminating), EC 1.4.3.3
   NH4(+) + 5-amino-2-oxopentanoic acid zwitterion + hydrogen peroxide <=> D-ornithinium(1+) + H2O + dioxygen  (intracellular)
   Genes: SMa0093 or SMc01047